One subsystem of SRR9220674.asm1 (Gibbons-Lab/2021_microbiome_course_data), a genome-scale metabolic model of an organism or community that the file does not name: 8 reactions and 7 genes.
The model file names no subsystems; reactions are grouped by the subsystem or pathway that their identifiers have in BiGG, VMH, KEGG or MetaCyc, so a group may be only a fragment of its pathway.

1. Acetyl-CoA C-acyltransferase (hexanoyl-CoA) (r), EC 2.3.1.9
   Acetyl-CoA + Hexanoyl-CoA (n-C6:0CoA) <-> 3-Oxooctanoyl-CoA + Coenzyme A  (cytosol)

2. Acetyl-CoA carboxylase, EC 6.4.1.2
   Acetyl-CoA + ATP + Bicarbonate -> ADP + H+ + Malonyl CoA + Phosphate  (cytosol)
   Genes: k141_18_12 or k141_18_14 or (k141_18_12 and k141_18_14) or (k141_18_12 and k141_18_14 and k141_18_15)

3. Malonyl-CoA-ACP transacylase, EC 2.3.1.-, 2.3.1.0, 2.3.1.39, 2.3.1.85, 2.3.1.86
   Acyl carrier protein + Malonyl CoA <-> Coenzyme A + Malonyl-[acyl-carrier protein]  (cytosol)
   Genes: k141_13_11 or k141_18_9 or (k141_13_11 and k141_18_9)

4. Acyl-CoA dehydrogenase (decanoyl-CoA), EC 1.3.99.3
   Decanoyl-CoA (n-C10:0CoA) + Flavin adenine dinucleotide oxidized <-> Trans-Dec-2-enoyl-CoA + Flavin adenine dinucleotide reduced  (cytosol)

5. Acyl-CoA dehydrogenase (tetradecanoyl-CoA), EC 1.3.3.6, 1.3.8.7, 1.3.8.8, 1.3.8.9, 1.3.99.-, 1.3.99.3
   Flavin adenine dinucleotide oxidized + Tetradecanoyl-CoA (n-C14:0CoA) <-> Flavin adenine dinucleotide reduced + Trans-Tetradec-2-enoyl-CoA  (cytosol)

6. 3-cis-2-trans-enoyl-CoA isomerase, EC 5.3.3.8
   Tetradecenoyl-CoA (n-C14:1CoA) <-> Trans-Tetradec-2-enoyl-CoA  (cytosol)

7. Acyl-CoA dehydrogenase (butanoyl-CoA), EC 1.3.3.6, 1.3.8.1, 1.3.8.7, 1.3.99.-, 1.3.99.3
   Butanoyl-CoA + Flavin adenine dinucleotide oxidized -> Crotonoyl-CoA + Flavin adenine dinucleotide reduced  (cytosol)

8. Acyl-CoA dehydrogenase (butanoyl-CoA)
   Crotonoyl-CoA + Flavin adenine dinucleotide reduced -> Butanoyl-CoA + Flavin adenine dinucleotide oxidized  (cytosol)
   Genes: k141_32_29 or k141_32_30

Subsystem: Membrane Lipid Metabolism